output (mishakula-group/BioEMMA_article): 2,5-xylenol and 3,5-xylenol degradation
Organism: an organism or community that the file does not name
6 reactions and 11 genes.

1. Phenylethylalcohol:NAD+ oxidoreductase, EC 1.1.1.1
   NAD + 2-phenylethanol <-> H+ + NADH + alpha-Tolualdehyde  (cytosol)
   Genes: GJPNBCKF_01519 or GJPNBCKF_03868
   KEGG R02611; MetaNetX MNXR95722

2. (R)-2-Methylmalate hydro-lyase, EC 4.2.1.35
   D-Citramalate <-> H2O + Citraconate  (cytosol)
   Genes: GJPNBCKF_01570 and GJPNBCKF_01571
   KEGG R03896; MetaNetX MNXR108509

3. 4-Hydroxyphenylethanol:NAD+ oxidoreductase, EC 1.1.1.1
   NAD + Tyrosol <-> H+ + NADH + 4-Hydroxyphenylacetaldehyde  (cytosol)
   Genes: GJPNBCKF_01519 or GJPNBCKF_03868
   KEGG R04304; MetaNetX MNXR108795

4. p-Methylbenzaldehyde:NADP+ oxidoreductase, EC 1.2.1.28
   H2O + NADP + p-Tolualdehyde <-> 2 H+ + NADPH + Toluate  (cytosol)
   Genes: GJPNBCKF_00715 or GJPNBCKF_02933 or GJPNBCKF_03039 or GJPNBCKF_03333 or GJPNBCKF_03409 or GJPNBCKF_04011 or GJPNBCKF_04182
   KEGG R05289; MetaNetX MNXR109459

5. rxn03934, EC 1.2.1.28
   H2O + NADP + o-Tolualdehyde <-> 2 H+ + NADPH + o-Toluate  (cytosol)
   Genes: GJPNBCKF_00715 or GJPNBCKF_02933 or GJPNBCKF_03039 or GJPNBCKF_03333 or GJPNBCKF_03409 or GJPNBCKF_04011 or GJPNBCKF_04182
   KEGG R05663; MetaNetX MNXR109745

6. rxn03935, EC 1.2.1.28
   H2O + NADP + m-Tolualdehyde <-> 2 H+ + NADPH + m-toluate  (cytosol)
   Genes: GJPNBCKF_00715 or GJPNBCKF_02933 or GJPNBCKF_03039 or GJPNBCKF_03333 or GJPNBCKF_03409 or GJPNBCKF_04011 or GJPNBCKF_04182
   KEGG R05664; MetaNetX MNXR109746